SRR9275332.asm1 (Gibbons-Lab/2021_microbiome_course_data): Glycine and Serine Metabolism
Organism: an organism or community that the file does not name
10 reactions and 14 genes.
The model file names no subsystems; reactions are grouped by the subsystem or pathway that their identifiers have in BiGG, VMH, KEGG or MetaCyc, so a group may be only a fragment of its pathway.

1. (S)-alpha-hydroxyglutarate dehydrogenase (AHGDx), EC 1.1.1.272, 1.1.1.399
   (S)-2-Hydroxyglutarate + Nicotinamide adenine dinucleotide <-> 2-Oxoglutarate + H+ + Nicotinamide adenine dinucleotide - reduced  (cytosol)
   Genes: k141_40_132

2. Glycerate kinase (GLYCK2), EC 2.7.1.165, 2.7.1.31
   ATP + (R)-Glycerate -> D-Glycerate 2-phosphate + ADP + H+  (cytosol)
   Genes: k141_55_90

3. Homoserine dehydrogenase  NADH   irreversible (HSDxi), EC 1.1.1.3
   L-Aspartate 4-semialdehyde + H+ + Nicotinamide adenine dinucleotide - reduced -> L-Homoserine + Nicotinamide adenine dinucleotide  (cytosol)
   Genes: k141_49_19

4. Phosphoglycerate dehydrogenase (PGCD), EC 1.1.1.95
   3-Phospho-D-glycerate + Nicotinamide adenine dinucleotide -> 3-Phosphohydroxypyruvate + H+ + Nicotinamide adenine dinucleotide - reduced  (cytosol)
   Genes: k141_24_92 or k141_40_132 or k141_44_9 or (k141_40_132 and k141_44_9)

5. Phosphoserine transaminase (PSERT), EC 2.6.1.52
   3-Phosphohydroxypyruvate + L-Glutamate -> 2-Oxoglutarate + O-Phospho-L-serine  (cytosol)
   Genes: k141_54_11

6. Phosphoserine phosphatase (L-serine) (PSP_L), EC 3.1.3.3
   H2O + O-Phospho-L-serine -> Phosphate + L-Serine  (cytosol)
   Genes: k141_22_21 or k141_24_150 or (k141_24_150 and k141_46_194)

7. Glycine hydroxymethyltransferase, reversible (GHMT2r), EC 2.1.2.1
   L-Serine + 5,6,7,8-Tetrahydrofolate <-> Glycine + H2O + 5,10-Methylenetetrahydrofolate  (cytosol)
   Genes: k141_37_75

8. L-serine deaminase (SERD_L), EC 4.3.1.15, 4.3.1.17, 4.3.1.19
   L-Serine -> Ammonium + Pyruvate  (cytosol)
   Genes: k141_17_2 or k141_37_60

9. D-serine deaminase (SERD_D), EC 4.3.1.18
   D-Serine -> Ammonium + Pyruvate  (cytosol)
   Genes: k141_37_60

10. L-threonine dehydrogenase (THRD), EC 1.1.1.103
   Nicotinamide adenine dinucleotide + L-Threonine -> L-2-Amino-3-oxobutanoate + H+ + Nicotinamide adenine dinucleotide - reduced  (cytosol)
   Genes: k141_54_25 or k141_57_6